# Biosynthesis of secondary metabolites - Shigella boydii CDC 3083-94 (serotype 18) (part 1 of 3)
KEGG pathway sbc01110
Organism: Shigella boydii CDC 3083-94 (serotype 18) (Prokaryotes > Bacteria > Enterobacteria > Shigella)
Derived from the reference map by orthology, which does not show that the pathway is active here.
Class: Pathway map

## Heme biosynthesis, plants and bacteria, glutamate => heme (module M00121, complete in this genome)
Step 1: L-Glutamate <=> L-Glutamyl-tRNA(Glu). tRNA(Glu) + L-Glutamate + ATP <=> L-Glutamyl-tRNA(Glu) + Diphosphate + AMP (R05578, EC 6.1.1.17). Catalysed by glutamyl-tRNA synthetase: gltX (SbBS512_E2779).
Step 2: L-Glutamyl-tRNA(Glu) <=> (S)-4-Amino-5-oxopentanoate. L-Glutamyl-tRNA(Glu) + NADPH + H+ <=> (S)-4-Amino-5-oxopentanoate + tRNA(Glu) + NADP+ (R04109, EC 1.2.1.70). Catalysed by glutamyl-tRNA reductase: hemA (SbBS512_E1374).
Step 3: (S)-4-Amino-5-oxopentanoate <=> 5-Aminolevulinate. 5-Aminolevulinate <=> (S)-4-Amino-5-oxopentanoate (R02272, EC 5.4.3.8). Catalysed by glutamate-1-semialdehyde 2,1-aminomutase: hemL (SbBS512_E0146).
Step 4: 5-Aminolevulinate <=> Porphobilinogen. 2 5-Aminolevulinate <=> Porphobilinogen + 2 H2O (R00036, EC 4.2.1.24). Catalysed by porphobilinogen synthase: hemB (SbBS512_E0284).
Step 5: Porphobilinogen <=> Hydroxymethylbilane. 4 Porphobilinogen + H2O <=> Hydroxymethylbilane + 4 Ammonia (R00084, EC 2.5.1.61). Catalysed by hydroxymethylbilane synthase: hemC (SbBS512_E4264).
Step 6: Hydroxymethylbilane <=> Uroporphyrinogen III. Hydroxymethylbilane <=> Uroporphyrinogen III + H2O (R03165, EC 4.2.1.75). Catalysed by uroporphyrinogen-III synthase: hemD (SbBS512_E4263).
Step 7: Uroporphyrinogen III <=> Coproporphyrinogen III. Uroporphyrinogen III <=> Coproporphyrinogen III + 4 CO2 (R03197, EC 4.1.1.37). Catalysed by uroporphyrinogen decarboxylase: hemE (SbBS512_E4488).
Step 8: Coproporphyrinogen III <=> Protoporphyrinogen IX. Coproporphyrinogen III + Oxygen <=> Protoporphyrinogen IX + 2 CO2 + 2 H2O (R03220, EC 1.3.3.3). Catalysed by coproporphyrinogen III oxidase: hemF (SbBS512_E2808). Alternatively: Coproporphyrinogen III + 2 S-Adenosyl-L-methionine <=> Protoporphyrinogen IX + 2 CO2 + 2 L-Methionine + 2 5'-Deoxyadenosine (R06895, EC 1.3.98.3). Catalysed by oxygen-independent coproporphyrinogen III oxidase: hemN (SbBS512_E4342).
Step 9: Protoporphyrinogen IX <=> Protoporphyrin. Protoporphyrinogen IX + 3 Quinone <=> Protoporphyrin + 3 Hydroquinone (R09489, EC 1.3.5.3). Catalysed by menaquinone-dependent protoporphyrinogen oxidase: hemG (SbBS512_E4320).
Step 10: Protoporphyrin <=> Heme. Protoporphyrin + Fe2+ <=> Heme + 2 H+ (R00310, EC 4.98.1.1). Catalysed by protoporphyrin/coproporphyrin ferrochelatase: hemH (SbBS512_E0408).

## Valine/isoleucine biosynthesis, pyruvate => valine / 2-oxobutanoate => isoleucine (module M00019, complete in this genome)
Step 1: Pyruvate <=> (S)-2-Acetolactate. (S)-2-Acetolactate + CO2 <=> 2 Pyruvate (R00226, EC 2.2.1.6). Catalysed by acetolactate synthase I/II/III large subunit: ilvG (SbBS512_E4152), ilvB (SbBS512_E4248); acetolactate synthase I/III small subunit: ilvH (SbBS512_E0072), ilvN (SbBS512_E4249); acetolactate synthase II small subunit: ilvM (SbBS512_E4151).
Step 2: (S)-2-Acetolactate <=> 3-Hydroxy-3-methyl-2-oxobutanoic acid (R05071, EC 1.1.1.86). Catalysed by ketol-acid reductoisomerase: ilvC (SbBS512_E4146).
Step 3: 3-Hydroxy-3-methyl-2-oxobutanoic acid <=> (R)-2,3-Dihydroxy-3-methylbutanoate. (R)-2,3-Dihydroxy-3-methylbutanoate + NADP+ <=> 3-Hydroxy-3-methyl-2-oxobutanoic acid + NADPH + H+ (R04440, EC 1.1.1.86). Catalysed by ketol-acid reductoisomerase: ilvC.
Alternative to steps 2-3: (S)-2-Acetolactate => (R)-2,3-Dihydroxy-3-methylbutanoate. (R)-2,3-Dihydroxy-3-methylbutanoate + NADP+ <=> (S)-2-Acetolactate + NADPH + H+ (R04439, EC 1.1.1.86). Catalysed by ketol-acid reductoisomerase: ilvC.
Step 4: (R)-2,3-Dihydroxy-3-methylbutanoate <=> 3-Methyl-2-oxobutanoic acid. (R)-2,3-Dihydroxy-3-methylbutanoate <=> 3-Methyl-2-oxobutanoic acid + H2O (R04441, EC 4.2.1.9). Catalysed by dihydroxy-acid dehydratase: ilvD (SbBS512_E4149).
Step 5: 3-Methyl-2-oxobutanoic acid <=> L-Valine. L-Valine + 2-Oxoglutarate <=> 3-Methyl-2-oxobutanoic acid + L-Glutamate (R01214, EC 2.6.1.42). Catalysed by branched-chain amino acid aminotransferase: ilvE (SbBS512_E4150).
Step 6: New starting compound: 2-Oxobutanoate <=> (S)-2-Aceto-2-hydroxybutanoate. Pyruvate + 2-Oxobutanoate <=> (S)-2-Aceto-2-hydroxybutanoate + CO2 (R08648, EC 2.2.1.6). Catalysed by acetolactate synthase I/II/III large subunit: ilvG, ilvB; acetolactate synthase I/III small subunit: ilvH, ilvN; acetolactate synthase II small subunit: ilvM.
Step 7: (S)-2-Aceto-2-hydroxybutanoate <=> (R)-3-Hydroxy-3-methyl-2-oxopentanoate (R05069, EC 1.1.1.86). Catalysed by ketol-acid reductoisomerase: ilvC.
Step 8: (R)-3-Hydroxy-3-methyl-2-oxopentanoate <=> (R)-2,3-Dihydroxy-3-methylpentanoate. (R)-2,3-Dihydroxy-3-methylpentanoate + NADP+ <=> (R)-3-Hydroxy-3-methyl-2-oxopentanoate + NADPH + H+ (R05068, EC 1.1.1.86). Catalysed by ketol-acid reductoisomerase: ilvC.
Step 9: (R)-2,3-Dihydroxy-3-methylpentanoate <=> (S)-3-Methyl-2-oxopentanoic acid. (R)-2,3-Dihydroxy-3-methylpentanoate <=> (S)-3-Methyl-2-oxopentanoic acid + H2O (R05070, EC 4.2.1.9). Catalysed by dihydroxy-acid dehydratase: ilvD.
Step 10: (S)-3-Methyl-2-oxopentanoic acid <=> L-Isoleucine. L-Isoleucine + 2-Oxoglutarate <=> (S)-3-Methyl-2-oxopentanoic acid + L-Glutamate (R02199, EC 2.6.1.42). Catalysed by branched-chain amino acid aminotransferase: ilvE.

## Histidine biosynthesis, PRPP => histidine (module M00026, complete in this genome)
Step 1: 5-Phospho-alpha-D-ribose 1-diphosphate <=> 1-(5-Phospho-D-ribosyl)-ATP. 1-(5-Phospho-D-ribosyl)-ATP + Diphosphate <=> ATP + 5-Phospho-alpha-D-ribose 1-diphosphate (R01071, EC 2.4.2.17). Catalysed by ATP phosphoribosyltransferase: hisG (SbBS512_E1213).
Step 2: 1-(5-Phospho-D-ribosyl)-ATP <=> Phosphoribosyl-AMP. 1-(5-Phospho-D-ribosyl)-ATP + H2O <=> Phosphoribosyl-AMP + Diphosphate (R04035, EC 3.6.1.31). Catalysed by phosphoribosyl-AMP cyclohydrolase / phosphoribosyl-ATP pyrophosphohydrolase: hisIE (SbBS512_E1206).
Step 3: Phosphoribosyl-AMP <=> 5-(5-Phospho-D-ribosylaminoformimino)-1-(5-phosphoribosyl)-imidazole-4-carboxamide. Phosphoribosyl-AMP + H2O <=> 5-(5-Phospho-D-ribosylaminoformimino)-1-(5-phosphoribosyl)-imidazole-4-carboxamide (R04037, EC 3.5.4.19). Catalysed by phosphoribosyl-AMP cyclohydrolase / phosphoribosyl-ATP pyrophosphohydrolase: hisIE.
Step 4: 5-(5-Phospho-D-ribosylaminoformimino)-1-(5-phosphoribosyl)-imidazole-4-carboxamide <=> N-(5'-Phospho-D-1'-ribulosylformimino)-5-amino-1-(5''-phospho-D-ribosyl)-4-imidazolecarboxamide (R04640, EC 5.3.1.16). Catalysed by phosphoribosylformimino-5-aminoimidazole carboxamide ribotide isomerase: hisA (SbBS512_E1208).
Step 5: N-(5'-Phospho-D-1'-ribulosylformimino)-5-amino-1-(5''-phospho-D-ribosyl)-4-imidazolecarboxamide <=> D-erythro-1-(Imidazol-4-yl)glycerol 3-phosphate. N-(5'-Phospho-D-1'-ribulosylformimino)-5-amino-1-(5''-phospho-D-ribosyl)-4-imidazolecarboxamide + L-Glutamine <=> D-erythro-1-(Imidazol-4-yl)glycerol 3-phosphate + 1-(5'-Phosphoribosyl)-5-amino-4-imidazolecarboxamide + L-Glutamate (R04558, EC 4.3.2.10). Catalysed by imidazole glycerol-phosphate synthase subunit HisF: hisF (SbBS512_E1207); imidazole glycerol-phosphate synthase subunit HisH: hisH (SbBS512_E1209).
Step 6: D-erythro-1-(Imidazol-4-yl)glycerol 3-phosphate <=> 3-(Imidazol-4-yl)-2-oxopropyl phosphate. D-erythro-1-(Imidazol-4-yl)glycerol 3-phosphate <=> 3-(Imidazol-4-yl)-2-oxopropyl phosphate + H2O (R03457, EC 4.2.1.19). Catalysed by imidazoleglycerol-phosphate dehydratase / histidinol-phosphatase: hisB (SbBS512_E1210).
Step 7: 3-(Imidazol-4-yl)-2-oxopropyl phosphate <=> L-Histidinol phosphate. L-Histidinol phosphate + 2-Oxoglutarate <=> 3-(Imidazol-4-yl)-2-oxopropyl phosphate + L-Glutamate (R03243, EC 2.6.1.9). Catalysed by histidinol-phosphate aminotransferase: hisC (SbBS512_E1211).
Step 8: L-Histidinol phosphate <=> L-Histidinol. L-Histidinol phosphate + H2O <=> L-Histidinol + Orthophosphate (R03013, EC 3.1.3.15). Catalysed by imidazoleglycerol-phosphate dehydratase / histidinol-phosphatase: hisB.
Step 9: L-Histidinol <=> L-Histidinal. L-Histidinol + NAD+ <=> L-Histidinal + NADH + H+ (R03012, EC 1.1.1.23). Catalysed by histidinol dehydrogenase: hisD (SbBS512_E1212).
Step 10: L-Histidinal <=> L-Histidine. L-Histidinal + H2O + NAD+ <=> L-Histidine + NADH + H+ (R01163, EC 1.1.1.23). Catalysed by histidinol dehydrogenase: hisD.

## Riboflavin biosynthesis, plants and bacteria, GTP => riboflavin/FMN/FAD (module M00125, complete in this genome)
Step 1: GTP <=> 2,5-Diamino-6-(5-phospho-D-ribosylamino)pyrimidin-4(3H)-one. GTP + 4 H2O <=> Formate + 2,5-Diamino-6-(5-phospho-D-ribosylamino)pyrimidin-4(3H)-one + 2 Orthophosphate (R00425, EC 3.5.4.25). Catalysed by GTP cyclohydrolase II: ribA (SbBS512_E1505).
Step 2: 2,5-Diamino-6-(5-phospho-D-ribosylamino)pyrimidin-4(3H)-one <=> 5-Amino-6-(5'-phosphoribosylamino)uracil. 2,5-Diamino-6-(5-phospho-D-ribosylamino)pyrimidin-4(3H)-one + H2O <=> 5-Amino-6-(5'-phosphoribosylamino)uracil + Ammonia (R03459, EC 3.5.4.26). Catalysed by diaminohydroxyphosphoribosylaminopyrimidine deaminase / 5-amino-6-(5-phosphoribosylamino)uracil reductase: ribD (SbBS512_E0335).
Step 3: 5-Amino-6-(5'-phosphoribosylamino)uracil <=> 5-Amino-6-(5'-phospho-D-ribitylamino)uracil. 5-Amino-6-(5'-phospho-D-ribitylamino)uracil + NADP+ <=> 5-Amino-6-(5'-phosphoribosylamino)uracil + NADPH + H+ (R03458, EC 1.1.1.193). Catalysed by diaminohydroxyphosphoribosylaminopyrimidine deaminase / 5-amino-6-(5-phosphoribosylamino)uracil reductase: ribD.
Step 4: 5-Amino-6-(5'-phospho-D-ribitylamino)uracil <=> 5-Amino-6-(1-D-ribitylamino)uracil. 5-Amino-6-(5'-phospho-D-ribitylamino)uracil + H2O <=> 5-Amino-6-(1-D-ribitylamino)uracil + Orthophosphate (R07280, EC 3.1.3.104). Catalysed by FMN hydrolase / 5-amino-6-(5-phospho-D-ribitylamino)uracil phosphatase: ybjI (SbBS512_E2501); FMN hydrolase / 5-amino-6-(5-phospho-D-ribitylamino)uracil phosphatase: SbBS512_E4272.
Step 5: New starting compound: D-Ribulose 5-phosphate <=> L-3,4-Dihydroxybutan-2-one 4-phosphate. D-Ribulose 5-phosphate <=> L-3,4-Dihydroxybutan-2-one 4-phosphate + Formate (R07281, EC 4.1.99.12). Catalysed by 3,4-dihydroxy 2-butanone 4-phosphate synthase: ribB (SbBS512_E3476).
Step 6: 5-Amino-6-(1-D-ribitylamino)uracil + L-3,4-Dihydroxybutan-2-one 4-phosphate <=> 6,7-Dimethyl-8-(D-ribityl)lumazine. 5-Amino-6-(1-D-ribitylamino)uracil + L-3,4-Dihydroxybutan-2-one 4-phosphate <=> 6,7-Dimethyl-8-(D-ribityl)lumazine + 2 H2O + Orthophosphate (R04457, EC 2.5.1.78). Catalysed by 6,7-dimethyl-8-ribityllumazine synthase: ribH (SbBS512_E0336).
Step 7: 6,7-Dimethyl-8-(D-ribityl)lumazine <=> Riboflavin. 2 6,7-Dimethyl-8-(D-ribityl)lumazine <=> Riboflavin + 5-Amino-6-(1-D-ribitylamino)uracil (R00066, EC 2.5.1.9). Catalysed by riboflavin synthase: ribE (SbBS512_E1860).
Step 8: Riboflavin <=> FMN. ATP + Riboflavin <=> ADP + FMN (R00549, EC 2.7.1.26). Catalysed by riboflavin kinase / FMN adenylyltransferase: ribF (SbBS512_E0029).
Step 9: FMN <=> FAD. ATP + FMN <=> Diphosphate + FAD (R00161, EC 2.7.7.2). Catalysed by riboflavin kinase / FMN adenylyltransferase: ribF.

## Menaquinone biosynthesis, chorismate (+ polyprenyl-PP) => menaquinol (module M00116, complete in this genome)
Step 1: Chorismate <=> Isochorismate (R01717, EC 5.4.4.2). Catalysed by isochorismate synthase: entC (SbBS512_E0495); menaquinone-specific isochorismate synthase: menF (SbBS512_E2644).
Step 2: Isochorismate <=> 2-Succinyl-5-enolpyruvyl-6-hydroxy-3-cyclohexene-1-carboxylate. Isochorismate + 2-Oxoglutarate <=> 2-Succinyl-5-enolpyruvyl-6-hydroxy-3-cyclohexene-1-carboxylate + CO2 (R08165, EC 2.2.1.9). Catalysed by 2-succinyl-5-enolpyruvyl-6-hydroxy-3-cyclohexene-1-carboxylate synthase: menD (SbBS512_E2643).
Step 3: 2-Succinyl-5-enolpyruvyl-6-hydroxy-3-cyclohexene-1-carboxylate <=> (1R,6R)-6-Hydroxy-2-succinylcyclohexa-2,4-diene-1-carboxylate. 2-Succinyl-5-enolpyruvyl-6-hydroxy-3-cyclohexene-1-carboxylate <=> (1R,6R)-6-Hydroxy-2-succinylcyclohexa-2,4-diene-1-carboxylate + Pyruvate (R08166, EC 4.2.99.20). Catalysed by 2-succinyl-6-hydroxy-2,4-cyclohexadiene-1-carboxylate synthase: SbBS512_E2642.
Step 4: (1R,6R)-6-Hydroxy-2-succinylcyclohexa-2,4-diene-1-carboxylate <=> 2-Succinylbenzoate. 2-Succinylbenzoate + H2O <=> (1R,6R)-6-Hydroxy-2-succinylcyclohexa-2,4-diene-1-carboxylate (R04031, EC 4.2.1.113). Catalysed by o-succinylbenzoate synthase: menC (SbBS512_E2640).
Step 5: 2-Succinylbenzoate <=> 2-Succinylbenzoyl-CoA. ATP + 2-Succinylbenzoate + CoA <=> AMP + Diphosphate + 2-Succinylbenzoyl-CoA (R04030, EC 6.2.1.26). Catalysed by o-succinylbenzoate---CoA ligase: menE (SbBS512_E2639).
Step 6: 2-Succinylbenzoyl-CoA <=> 1,4-Dihydroxy-2-naphthoyl-CoA. 2-Succinylbenzoyl-CoA <=> 1,4-Dihydroxy-2-naphthoyl-CoA + H2O (R07263, EC 4.1.3.36). Catalysed by naphthoate synthase: menB (SbBS512_E2641).
Step 7: 1,4-Dihydroxy-2-naphthoyl-CoA <=> 1,4-Dihydroxy-2-naphthoate. 1,4-Dihydroxy-2-naphthoyl-CoA + H2O <=> 1,4-Dihydroxy-2-naphthoate + CoA (R07262, EC 3.1.2.28). Catalysed by 1,4-dihydroxy-2-naphthoyl-CoA hydrolase: ydiL (SbBS512_E1887).
Step 8: 1,4-Dihydroxy-2-naphthoate + all-trans-Polyprenyl diphosphate <=> Demethylmenaquinol. all-trans-Polyprenyl diphosphate + 1,4-Dihydroxy-2-naphthoate <=> Demethylmenaquinol + Diphosphate + CO2 (R10757, EC 2.5.1.74). Catalysed by 1,4-dihydroxy-2-naphthoate polyprenyltransferase: menA (SbBS512_E4412).
Step 9: Demethylmenaquinol <=> Menaquinol. Demethylmenaquinol + S-Adenosyl-L-methionine <=> Menaquinol + S-Adenosyl-L-homocysteine (R09736, EC 2.1.1.163). Catalysed by demethylmenaquinone methyltransferase / 2-methoxy-6-polyprenyl-1,4-benzoquinol methylase: ubiE (SbBS512_E4305).

## Ubiquinone biosynthesis, prokaryotes, chorismate (+ polyprenyl-PP) => ubiquinol (module M00117, complete in this genome)
Step 1: Chorismate <=> 4-Hydroxybenzoate. 4-Hydroxybenzoate + Pyruvate <=> Chorismate (R01302, EC 4.1.3.40). Catalysed by chorismate lyase: ubiC (SbBS512_E4558).
Step 2: 4-Hydroxybenzoate + all-trans-Polyprenyl diphosphate <=> 4-Hydroxy-3-polyprenylbenzoate. all-trans-Polyprenyl diphosphate + 4-Hydroxybenzoate <=> 4-Hydroxy-3-polyprenylbenzoate + Diphosphate (R05000, EC 2.5.1.39). Catalysed by 4-hydroxybenzoate polyprenyltransferase: ubiA (SbBS512_E4557).
Step 3: 4-Hydroxy-3-polyprenylbenzoate <=> 2-Polyprenylphenol. 2-Polyprenylphenol + CO2 <=> 4-Hydroxy-3-polyprenylbenzoate (R04985, EC 4.1.1.98). Catalysed by 4-hydroxy-3-polyprenylbenzoate decarboxylase: ubiD (SbBS512_E4313); flavin prenyltransferase: ubiX (SbBS512_E2689).
Step 4: 2-Polyprenylphenol <=> 2-Polyprenyl-6-hydroxyphenol. 2-Polyprenylphenol + NADPH + H+ + Oxygen <=> 2-Polyprenyl-6-hydroxyphenol + NADP+ + H2O (R08768, EC 1.14.13.240). Catalysed by 2-polyprenylphenol 6-hydroxylase: SbBS512_E3327.
Step 5: 2-Polyprenyl-6-hydroxyphenol <=> 2-Polyprenyl-6-methoxyphenol. 2-Polyprenyl-6-hydroxyphenol + S-Adenosyl-L-methionine <=> 2-Polyprenyl-6-methoxyphenol + S-Adenosyl-L-homocysteine (R08769, EC 2.1.1.222). Catalysed by 2-polyprenyl-6-hydroxyphenyl methylase / 3-demethylubiquinone-9 3-methyltransferase: ubiG (SbBS512_E2607).
Step 6: 2-Polyprenyl-6-methoxyphenol <=> 2-Methoxy-6-all-trans-polyprenyl-1,4-benzoquinol. 2-Polyprenyl-6-methoxyphenol + Oxygen <=> 2-Methoxy-6-all-trans-polyprenyl-1,4-benzoquinol + H2O (R12658, EC 1.14.13.-). Catalysed by 2-octaprenyl-6-methoxyphenol hydroxylase: ubiH (SbBS512_E3328).
Step 7: 2-Methoxy-6-all-trans-polyprenyl-1,4-benzoquinol <=> 5-Methoxy-2-methyl-3-(all-trans-polyprenyl)benzene-1,4-diol. S-Adenosyl-L-methionine + 2-Methoxy-6-all-trans-polyprenyl-1,4-benzoquinol <=> S-Adenosyl-L-homocysteine + 5-Methoxy-2-methyl-3-(all-trans-polyprenyl)benzene-1,4-diol (R09737, EC 2.1.1.201). Catalysed by demethylmenaquinone methyltransferase / 2-methoxy-6-polyprenyl-1,4-benzoquinol methylase: ubiE.
Step 8: 5-Methoxy-2-methyl-3-(all-trans-polyprenyl)benzene-1,4-diol <=> 3-Demethylubiquinol. 5-Methoxy-2-methyl-3-(all-trans-polyprenyl)benzene-1,4-diol + Reduced acceptor + Oxygen <=> 3-Demethylubiquinol + Acceptor + H2O (R12067, EC 1.14.99.60). Catalysed by 3-demethoxyubiquinol 3-hydroxylase: ubiF (SbBS512_E0585).
Step 9: 3-Demethylubiquinol <=> Ubiquinol. S-Adenosyl-L-methionine + 3-Demethylubiquinol <=> S-Adenosyl-L-homocysteine + Ubiquinol (R12657, EC 2.1.1.64). Catalysed by 2-polyprenyl-6-hydroxyphenyl methylase / 3-demethylubiquinone-9 3-methyltransferase: ubiG.

## C5 isoprenoid biosynthesis, non-mevalonate pathway (module M00096, complete in this genome)
Step 1: D-Glyceraldehyde 3-phosphate + Pyruvate <=> 1-Deoxy-D-xylulose 5-phosphate. Pyruvate + D-Glyceraldehyde 3-phosphate <=> 1-Deoxy-D-xylulose 5-phosphate + CO2 (R05636, EC 2.2.1.7). Catalysed by 1-deoxy-D-xylulose-5-phosphate synthase: dxs (SbBS512_E0341).
Step 2: 1-Deoxy-D-xylulose 5-phosphate <=> 2-C-Methyl-D-erythritol 4-phosphate. 2-C-Methyl-D-erythritol 4-phosphate + NADP+ <=> 1-Deoxy-D-xylulose 5-phosphate + NADPH + H+ (R05688, EC 1.1.1.267). Catalysed by 1-deoxy-D-xylulose-5-phosphate reductoisomerase: dxr (SbBS512_E0166).
Step 3: 2-C-Methyl-D-erythritol 4-phosphate <=> 4-(Cytidine 5'-diphospho)-2-C-methyl-D-erythritol. 2-C-Methyl-D-erythritol 4-phosphate + CTP <=> 4-(Cytidine 5'-diphospho)-2-C-methyl-D-erythritol + Diphosphate (R05633, EC 2.7.7.60). Catalysed by 2-C-methyl-D-erythritol 4-phosphate cytidylyltransferase: ispD (SbBS512_E3127).
Step 4: 4-(Cytidine 5'-diphospho)-2-C-methyl-D-erythritol <=> 2-Phospho-4-(cytidine 5'-diphospho)-2-C-methyl-D-erythritol. 4-(Cytidine 5'-diphospho)-2-C-methyl-D-erythritol + ATP <=> 2-Phospho-4-(cytidine 5'-diphospho)-2-C-methyl-D-erythritol + ADP (R05634, EC 2.7.1.148). Catalysed by 4-diphosphocytidyl-2-C-methyl-D-erythritol kinase: ispE (SbBS512_E1372).
Step 5: 2-Phospho-4-(cytidine 5'-diphospho)-2-C-methyl-D-erythritol <=> 2-C-Methyl-D-erythritol 2,4-cyclodiphosphate. 2-Phospho-4-(cytidine 5'-diphospho)-2-C-methyl-D-erythritol <=> 2-C-Methyl-D-erythritol 2,4-cyclodiphosphate + CMP (R05637, EC 4.6.1.12). Catalysed by 2-C-methyl-D-erythritol 2,4-cyclodiphosphate synthase: ispF (SbBS512_E3128).
Step 6: 2-C-Methyl-D-erythritol 2,4-cyclodiphosphate <=> 1-Hydroxy-2-methyl-2-butenyl 4-diphosphate. 2-C-Methyl-D-erythritol 2,4-cyclodiphosphate + 2 Reduced ferredoxin <=> 1-Hydroxy-2-methyl-2-butenyl 4-diphosphate + H2O + 2 Oxidized ferredoxin (R08689, EC 1.17.7.1). Catalysed by (E)-4-hydroxy-3-methylbut-2-enyl-diphosphate synthase: ispG (SbBS512_E2890). Alternatively: 1-Hydroxy-2-methyl-2-butenyl 4-diphosphate + H2O + Oxidized flavodoxin <=> 2-C-Methyl-D-erythritol 2,4-cyclodiphosphate + Reduced flavodoxin (R10859, EC 1.17.7.3). Catalysed by (E)-4-hydroxy-3-methylbut-2-enyl-diphosphate synthase: ispG.
Step 7: 1-Hydroxy-2-methyl-2-butenyl 4-diphosphate <=> Isopentenyl diphosphate. 1-Hydroxy-2-methyl-2-butenyl 4-diphosphate + 2 Reduced ferredoxin + 2 H+ <=> Isopentenyl diphosphate + 2 Oxidized ferredoxin + H2O (R05884, EC 1.17.7.4). Catalysed by 4-hydroxy-3-methylbut-2-en-1-yl diphosphate reductase: ispH (SbBS512_E0033).
Step 8: Isopentenyl diphosphate <=> Dimethylallyl diphosphate (R01123, EC 5.3.3.2). Catalysed by isopentenyl-diphosphate Delta-isomerase: idi (SbBS512_E3308).

## Siroheme biosynthesis, glutamyl-tRNA => siroheme (module M00846, complete in this genome)
Step 1: L-Glutamyl-tRNA(Glu) <=> (S)-4-Amino-5-oxopentanoate. Reaction R04109 (hemA), as in step 2 of module M00121.
Step 2: (S)-4-Amino-5-oxopentanoate <=> 5-Aminolevulinate. Reaction R02272 (hemL), as in step 3 of module M00121.
Step 3: 5-Aminolevulinate <=> Porphobilinogen. Reaction R00036 (hemB), as in step 4 of module M00121.
Step 4: Porphobilinogen <=> Hydroxymethylbilane. Reaction R00084 (hemC), as in step 5 of module M00121.
Step 5: Hydroxymethylbilane <=> Uroporphyrinogen III. Reaction R03165 (hemD), as in step 6 of module M00121.
Step 6: Uroporphyrinogen III <=> Precorrin 2. 2 S-Adenosyl-L-methionine + Uroporphyrinogen III <=> 2 S-Adenosyl-L-homocysteine + Precorrin 2 (R03194, EC 2.1.1.107). Catalysed by uroporphyrin-III C-methyltransferase / precorrin-2 dehydrogenase / sirohydrochlorin ferrochelatase: cysG (SbBS512_E3744); uroporphyrin-III C-methyltransferase: SbBS512_E4262.
Step 7: Precorrin 2 <=> Sirohydrochlorin. Precorrin 2 + NAD+ <=> Sirohydrochlorin + NADH + H+ (R03947, EC 1.3.1.76). Catalysed by uroporphyrin-III C-methyltransferase / precorrin-2 dehydrogenase / sirohydrochlorin ferrochelatase: cysG.
Step 8: Sirohydrochlorin <=> Siroheme. Siroheme + 2 H+ <=> Fe2+ + Sirohydrochlorin (R02864, EC 4.99.1.4). Catalysed by uroporphyrin-III C-methyltransferase / precorrin-2 dehydrogenase / sirohydrochlorin ferrochelatase: cysG.

## Ubiquinone biosynthesis, O2-independent, prokaryotes, chorismate (+ polyprenyl-PP) => ubiquinol (module M00989, complete in this genome)
Step 1: Chorismate <=> 4-Hydroxybenzoate. Reaction R01302 (ubiC), as in step 1 of module M00117.
Step 2: 4-Hydroxybenzoate + all-trans-Polyprenyl diphosphate <=> 4-Hydroxy-3-polyprenylbenzoate. Reaction R05000 (ubiA), as in step 2 of module M00117.
Step 3: 4-Hydroxy-3-polyprenylbenzoate <=> 2-Polyprenylphenol. Reaction R04985 (ubiD, ubiX), as in step 3 of module M00117.
Step 4: 2-Polyprenylphenol <=> 2-Polyprenyl-6-hydroxyphenol. 2-Polyprenylphenol + Prephenate + Acceptor <=> 2-Polyprenyl-6-hydroxyphenol + Phenylpyruvate + CO2 + Reduced acceptor (R13439, EC 1.97.1.15). Catalysed by 2-(all-trans-polyprenyl)phenol 6-hydroxylase (prephenate) UbiU: SbBS512_E3614; 2-(all-trans-polyprenyl)phenol 6-hydroxylase (prephenate) UbiV: SbBS512_E3613.
Step 5: 2-Polyprenyl-6-hydroxyphenol <=> 2-Polyprenyl-6-methoxyphenol. Reaction R08769 (ubiG), as in step 5 of module M00117.
Step 6: 2-Polyprenyl-6-methoxyphenol <=> 2-Methoxy-6-all-trans-polyprenyl-1,4-benzoquinol. 2-Polyprenyl-6-methoxyphenol + Prephenate + Acceptor <=> 2-Methoxy-6-all-trans-polyprenyl-1,4-benzoquinol + Phenylpyruvate + CO2 + Reduced acceptor (R13440, EC 1.97.1.15). Catalysed by 2-(all-trans-polyprenyl)phenol 6-hydroxylase (prephenate) UbiU: SbBS512_E3614; 2-(all-trans-polyprenyl)phenol 6-hydroxylase (prephenate) UbiV: SbBS512_E3613.
Step 7: 2-Methoxy-6-all-trans-polyprenyl-1,4-benzoquinol <=> 5-Methoxy-2-methyl-3-(all-trans-polyprenyl)benzene-1,4-diol. Reaction R09737 (ubiE), as in step 7 of module M00117.
Step 8: 5-Methoxy-2-methyl-3-(all-trans-polyprenyl)benzene-1,4-diol <=> 3-Demethylubiquinol. 5-Methoxy-2-methyl-3-(all-trans-polyprenyl)benzene-1,4-diol + Prephenate + Acceptor <=> 3-Demethylubiquinol + Phenylpyruvate + CO2 + Reduced acceptor (R13441, EC 1.97.1.15). Catalysed by 2-(all-trans-polyprenyl)phenol 6-hydroxylase (prephenate) UbiU: SbBS512_E3614; 2-(all-trans-polyprenyl)phenol 6-hydroxylase (prephenate) UbiV: SbBS512_E3613.
Step 9: 3-Demethylubiquinol <=> Ubiquinol. Reaction R12657 (ubiG), as in step 9 of module M00117.

## Shikimate pathway, phosphoenolpyruvate + erythrose-4P => chorismate (module M00022, complete in this genome)
Step 1: Phosphoenolpyruvate + D-Erythrose 4-phosphate <=> 2-Dehydro-3-deoxy-D-arabino-heptonate 7-phosphate. Phosphoenolpyruvate + D-Erythrose 4-phosphate + H2O <=> 2-Dehydro-3-deoxy-D-arabino-heptonate 7-phosphate + Orthophosphate (R01826, EC 2.5.1.54). Catalysed by 3-deoxy-7-phosphoheptulonate synthase: aroG (SbBS512_E0675), aroH (SbBS512_E1908), aroF (SbBS512_E2988).
Step 2: 2-Dehydro-3-deoxy-D-arabino-heptonate 7-phosphate <=> 3-Dehydroquinate. 2-Dehydro-3-deoxy-D-arabino-heptonate 7-phosphate <=> 3-Dehydroquinate + Orthophosphate (R03083, EC 4.2.3.4). Catalysed by 3-dehydroquinate synthase: aroB (SbBS512_E3766).
Step 3: 3-Dehydroquinate <=> 3-Dehydroshikimate. 3-Dehydroquinate <=> 3-Dehydroshikimate + H2O (R03084, EC 4.2.1.10). Catalysed by 3-dehydroquinate dehydratase I: aroD (SbBS512_E1896).
Step 4: 3-Dehydroshikimate <=> Shikimate. Shikimate + NADP+ <=> 3-Dehydroshikimate + NADPH + H+ (R02413, EC 1.1.1.25, 1.1.1.282). Catalysed by shikimate dehydrogenase: aroE (SbBS512_E3666); quinate/shikimate dehydrogenase: SbBS512_E1895.
Step 5: Shikimate <=> Shikimate 3-phosphate. ATP + Shikimate <=> ADP + Shikimate 3-phosphate (R02412, EC 2.7.1.71). Catalysed by shikimate kinase: aroL (SbBS512_E0305), aroK (SbBS512_E3767).
Step 6: Shikimate 3-phosphate <=> 5-O-(1-Carboxyvinyl)-3-phosphoshikimate. Phosphoenolpyruvate + Shikimate 3-phosphate <=> Orthophosphate + 5-O-(1-Carboxyvinyl)-3-phosphoshikimate (R03460, EC 2.5.1.19). Catalysed by 3-phosphoshikimate 1-carboxyvinyltransferase: aroA (SbBS512_E2420).
Step 7: 5-O-(1-Carboxyvinyl)-3-phosphoshikimate <=> Chorismate. 5-O-(1-Carboxyvinyl)-3-phosphoshikimate <=> Chorismate + Orthophosphate (R01714, EC 4.2.3.5). Catalysed by chorismate synthase: aroC (SbBS512_E2707).

## Tryptophan biosynthesis, chorismate => tryptophan (module M00023, complete in this genome)
Step 1: Chorismate <=> Anthranilate. Chorismate + Ammonia <=> Anthranilate + Pyruvate + H2O (R00985, EC 4.1.3.27). Catalysed by anthranilate synthase component I: trpE (SbBS512_E1489); anthranilate synthase/phosphoribosyltransferase: trpD (SbBS512_E1488). Alternatively: Chorismate + L-Glutamine <=> Anthranilate + Pyruvate + L-Glutamate (R00986, EC 4.1.3.27). Catalysed by anthranilate synthase component I: trpE; anthranilate synthase/phosphoribosyltransferase: trpD.
Step 2: Anthranilate <=> N-(5-Phospho-D-ribosyl)anthranilate. N-(5-Phospho-D-ribosyl)anthranilate + Diphosphate <=> Anthranilate + 5-Phospho-alpha-D-ribose 1-diphosphate (R01073, EC 2.4.2.18). Catalysed by anthranilate synthase/phosphoribosyltransferase: trpD.
Step 3: N-(5-Phospho-D-ribosyl)anthranilate <=> 1-(2-Carboxyphenylamino)-1-deoxy-D-ribulose 5-phosphate (R03509, EC 5.3.1.24). Catalysed by indole-3-glycerol phosphate synthase / phosphoribosylanthranilate isomerase: trpC (SbBS512_E1487).
Step 4: 1-(2-Carboxyphenylamino)-1-deoxy-D-ribulose 5-phosphate <=> Indoleglycerol phosphate. 1-(2-Carboxyphenylamino)-1-deoxy-D-ribulose 5-phosphate <=> Indoleglycerol phosphate + CO2 + H2O (R03508, EC 4.1.1.48). Catalysed by indole-3-glycerol phosphate synthase / phosphoribosylanthranilate isomerase: trpC.
Step 5: Indoleglycerol phosphate <=> L-Tryptophan. L-Serine + Indoleglycerol phosphate <=> L-Tryptophan + D-Glyceraldehyde 3-phosphate + H2O (R02722, EC 4.2.1.20). Catalysed by tryptophan synthase alpha chain: trpA (SbBS512_E1485); tryptophan synthase beta chain: trpB (SbBS512_E1486).

## Glyoxylate cycle (module M00012, complete in this genome)
Step 1: Acetyl-CoA + Oxaloacetate <=> Citrate. Citrate + CoA <=> Acetyl-CoA + H2O + Oxaloacetate (R00351, EC 2.3.3.1). Catalysed by citrate synthase: gltA (SbBS512_E0638).
Step 2: Citrate <=> cis-Aconitate. Citrate <=> cis-Aconitate + H2O (R01325, EC 4.2.1.3). Catalysed by aconitate hydratase 2 / 2-methylisocitrate dehydratase: acnB (SbBS512_E0111).
Step 3: cis-Aconitate <=> Isocitrate. Isocitrate <=> cis-Aconitate + H2O (R01900, EC 4.2.1.3). Catalysed by aconitate hydratase 2 / 2-methylisocitrate dehydratase: acnB.
Step 4: Isocitrate <=> Glyoxylate. Isocitrate <=> Succinate + Glyoxylate (R00479, EC 4.1.3.1). Catalysed by isocitrate/methylisocitrate lyase: aceA (SbBS512_E4509).
Step 5: Acetyl-CoA + Glyoxylate <=> (S)-Malate. (S)-Malate + CoA <=> Acetyl-CoA + H2O + Glyoxylate (R00472, EC 2.3.3.9). Catalysed by malate synthase: aceB (SbBS512_E4508).
Step 6: (S)-Malate <=> Oxaloacetate. (S)-Malate + NAD+ <=> Oxaloacetate + NADH + H+ (R00342, EC 1.1.1.37). Catalysed by malate dehydrogenase: mdh (SbBS512_E3540).

## Threonine biosynthesis, aspartate => homoserine => threonine (module M00018, complete in this genome)
Step 1: L-Aspartate <=> 4-Phospho-L-aspartate. ATP + L-Aspartate <=> ADP + 4-Phospho-L-aspartate (R00480, EC 2.7.2.4). Catalysed by aspartate kinase: lysC (SbBS512_E4529); bifunctional aspartokinase / homoserine dehydrogenase 1: thrA (SbBS512_E0002); bifunctional aspartokinase / homoserine dehydrogenase 2: metL (SbBS512_E4426).
Step 2: 4-Phospho-L-aspartate <=> L-Aspartate 4-semialdehyde. L-Aspartate 4-semialdehyde + Orthophosphate + NADP+ <=> 4-Phospho-L-aspartate + NADPH + H+ (R02291, EC 1.2.1.11). Catalysed by aspartate-semialdehyde dehydrogenase: asd (SbBS512_E3891).
Step 3: L-Aspartate 4-semialdehyde <=> L-Homoserine. L-Homoserine + NAD+ <=> L-Aspartate 4-semialdehyde + NADH + H+ (R01773, EC 1.1.1.3). Catalysed by bifunctional aspartokinase / homoserine dehydrogenase 1: thrA; bifunctional aspartokinase / homoserine dehydrogenase 2: metL. Alternatively: L-Homoserine + NADP+ <=> L-Aspartate 4-semialdehyde + NADPH + H+ (R01775, EC 1.1.1.3). Catalysed by bifunctional aspartokinase / homoserine dehydrogenase 1: thrA; bifunctional aspartokinase / homoserine dehydrogenase 2: metL.
